Gut microbiome atlas model msp_1070: Pyrimidine metabolism
Organism: [Butyricicoccus] pullicaecorum (metagenomic species pangenome msp_1070)
40 reactions.
The model file names no subsystems; reactions are grouped by the subsystem or pathway that their identifiers have in BiGG, VMH, KEGG or MetaCyc, so a group may be only a fragment of its pathway.

reaction | equation | compartment | EC | gene rule | PMID
rxn00362: Cytidine-5'-monophosphate phosphoribo(deoxyribo)hydrolase | H2O + CMP ⇌ ribose-5-phosphate + Cytosine | cytosol | 3.2.2.10 | - | -
rxn00363: Cytidine-5'-monophosphate phosphohydrolase | H2O + CMP → Phosphate + H+ + Cytidine | cytosol | 3.1.3.5, 3.1.3.5 | - | -
rxn00365: ATP:cytidine 5'-phosphotransferase | ATP + Cytidine → ADP + CMP | cytosol | 2.7.1.48 | - | -
rxn00368: UTP:cytidine 5'-phosphotransferase | UTP + Cytidine → UDP + CMP | cytosol | 2.7.1.48 | - | -
rxn00369: GTP:cytidine 5'-phosphotransferase | GTP + Cytidine → GDP + CMP | cytosol | 2.7.1.48 | - | -
rxn00707: ITP:cytidine 5'-phosphotransferase | ITP + Cytidine → CMP + IDP | cytosol | 2.7.1.48 | - | -
rxn01510: dGTP:cytidine 5'-phosphotransferase | dGTP + Cytidine → CMP + dGDP | cytosol | 2.7.1.48 | - | -
rxn01706: dUTP:cytidine 5'-phosphotransferase | dUTP + Cytidine → CMP + dUDP | cytosol | 2.7.1.48 | - | -
rxn00364: ATP:CMP phosphotransferase | ATP + CMP ⇌ ADP + CDP | cytosol | 2.7.4.14 | - | -
rxn00410: UTP:ammonia ligase(ADP-forming) | ATP + NH3 + UTP ⇌ ADP + Phosphate + CTP + 2 H+ | cytosol | 6.3.4.2 | - | -
rxn00412: UTP:ammonia ligase(ADP-forming) | H2O + ATP + L-Glutamine + UTP → ADP + Phosphate + L-Glutamate + CTP + 2 H+ | cytosol | 6.3.4.2 | - | -
rxn00414: Carbon-dioxide:L-glutamine amido-ligase (ADP-forming, | H2O + 2 ATP + L-Glutamine + H2CO3 → 2 ADP + Phosphate + L-Glutamate + H+ + Carbamoylphosphate | cytosol | 6.3.5.5 | - | -
rxn01018: Carbamoyl-phosphate:L-aspartate carbamoyltransferase | L-Aspartate + Carbamoylphosphate → Phosphate + 2 H+ + N-Carbamoyl-L-aspartate | cytosol | 2.1.3.2 | - | -
rxn01465: (S)-Dihydroorotate amidohydrolase | H2O + S-Dihydroorotate ⇌ H+ + N-Carbamoyl-L-aspartate | cytosol | 3.5.2.3 | - | -
rxn01361: (S)-Dihydroorotate:(acceptor) oxidoreductase | NADH + H+ + Orotate → NAD + S-Dihydroorotate | cytosol | 1.3.1.14, 1.3.99.11, 1.3.3.2 | - | -
rxn01362: Orotidine-5'-phosphate:pyrophosphate phosphoribosyltransferase | PRPP + Orotate → PPi + Orotidylic acid | cytosol | 2.4.2.10 | - | -
rxn00710: Orotidine-5'-phosphate carboxy-lyase | H+ + Orotidylic acid ⇌ CO2 + UMP | cytosol | 4.1.1.23 | - | -
rxn00119: ATP:nucleoside-phosphate phosphotransferase | ATP + UMP ⇌ ADP + UDP | cytosol | 2.7.4.4, 2.7.4.14, 2.7.4.22, 2.7.4.- | - | -
rxn00708: Uridine 5'-monophosphate phosphohydrolase | H2O + UMP → Phosphate + H+ + Uridine | cytosol | 3.1.3.5, 3.1.3.5 | - | -
rxn00709: ATP:uridine 5'-phosphotransferase | ATP + Uridine → ADP + UMP | cytosol | 2.7.1.48 | - | -
rxn00712: UTP:uridine 5'-phosphotransferase | UTP + Uridine → UDP + UMP | cytosol | 2.7.1.48 | - | -
rxn00713: GTP:uridine 5'-phosphotransferase | GTP + Uridine → GDP + UMP | cytosol | 2.7.1.48 | - | -
rxn00715: ITP:uridine 5'-phosphotransferase | ITP + Uridine → IDP + UMP | cytosol | 2.7.1.48 | - | -
rxn01370: dGTP:uridine 5'-phosphotransferase | dGTP + Uridine → UMP + dGDP | cytosol | 2.7.1.48 | - | -
rxn01679: dUTP:uridine 5'-phosphotransferase | Uridine + dUTP → UMP + dUDP | cytosol | 2.7.1.48 | - | -
rxn01513: ATP:dTMP phosphotransferase | ATP + dTMP ⇌ ADP + dTDP | cytosol | 2.7.4.12, 2.7.4.9 | - | -
rxn01626: 5,6-Dihydrouracil amidohydrolase | H2O + Hydrouracil → H+ + 3-Ureidopropanoate | cytosol | 3.5.2.2 | - | -
rxn02190: 5,6-Dihydrothymine amidohydrolase | H2O + Dihydrothymine → H+ + 3-Ureidoisobutyrate | cytosol | 3.5.2.2 | - | -
rxn02522: 2',3'-Cyclic UMP 3'-nucleotidohydrolase | H2O + 2',3'-Cyclic UMP → 3'-UMP | cytosol | 3.1.4.16 | - | -
rxn01367: Uridine 3'-monophosphate phosphohydrolase | H2O + 3'-UMP → Phosphate + H+ + Uridine | cytosol | 3.1.3.6 | - | -
rxn02762: 2',3'-Cyclic CMP 3'-nucleotidohydrolase | H2O + 2',3'-Cyclic CMP → 3'-CMP | cytosol | 3.1.4.16 | - | -
rxn01704: Cytidine 3'-phosphate phosphohydrolase | H2O + 3'-CMP → Phosphate + H+ + Cytidine | cytosol | 3.1.3.6 | - | -
rxn05236: Ribonucleotide reductase: UTP | UTP + trdrd → H2O + dUTP + trdox | cytosol | 1.17.4.2 | - | -
rxn01519: dUTP nucleotidohydrolase | H2O + dUTP → PPi + dUMP | cytosol | 3.6.1.19, 3.6.1.23 | - | -
rxn01521: 5'-nucleotidase (dUMP) | H2O + dUMP → Phosphate + H+ + Deoxyuridine | cytosol | 3.1.3.5, 3.1.3.5 | - | -
rxn01518: ATP:deoxyuridine 5'-phosphotransferase | ATP + Deoxyuridine → ADP + dUMP | cytosol | 2.7.1.21 | - | -
rxn01799: deoxyuridine:orthophosphate 2-deoxy-D-ribosyltransferase | Phosphate + H+ + Deoxyuridine ⇌ Uracil + deoxyribose-1-phosphate | cytosol | 2.4.2.1, 2.4.2.4, 2.4.2.23, 2.4.2.2 | - | -
rxn00711: UMP:pyrophosphate phosphoribosyltransferase | Uracil + PRPP → PPi + UMP | cytosol | 2.4.2.9 | - | -
rxn05289: TRDR | NADP + trdrd → NADPH + H+ + trdox | cytosol | 1.6.4.5, 1.8.1.9 | - | -
rxn06075: 2'-Deoxyuridine 5'-diphosphate:oxidized-thioredoxin | UDP + trdrd → H2O + dUDP + trdox | cytosol | 1.17.4.1 | - | -